431947.7 (emmamglass/ProbioticsAndWomensHealth), a genome-scale metabolic model of Porphyromonas gingivalis ATCC 33277: subsystems with one or two reactions
The model file names no subsystems; reactions are grouped by the subsystem or pathway that their identifiers have in BiGG, VMH, KEGG or MetaCyc, so a group may be only a fragment of its pathway.
Gene identifiers with a prefix, such as psil:PMA3_18105, appear to be sequence matches in KEGG and can belong to other species.

- FMNH2 + NAD <-> FMN + NADH + H+ in the cytosol. FMNH2:NAD+ oxidoreductase (EC 1.5.1.-, 1.5.1.29, 1.5.1.39), encoded by psil:PMA3_18105 or mpi:Mpet_2012.
- NADPH + FMN + H+ <-> NADP + FMNH2 in the cytosol. FMN reductase (EC 1.5.1.-, 1.5.1.29, 1.5.1.38), encoded by mpi:Mpet_2012.
Subsystem: Butirosin and neomycin biosynthesis

- Acrylamide + H2O -> Acrylate + NH3 in the cytosol. Acrylamidase (EC 3.5.1.4), encoded by vei:Veis_0353 or lagg:B0E33_10030.
Subsystem: Styrene degradation

- Indole-3-acetamide + H2O -> Indoleacetate + NH3 in the cytosol. Indole Acetamide Hydrolase (EC 3.5.1.4), encoded by vei:Veis_0353 or lagg:B0E33_10030.
- L-Tryptophan + H2O <-> indol + NH3 + Pyruvate in the cytosol. L-Tryptophan Indole-Lyase (Deaminating; Pyruvate-Forming) (EC 4.1.99.1), encoded by pgi:PG_1401.
Subsystem: Tryptophan metabolism

- (+)-chiro-inositol + NAD <-> (2R,3R,4S,5S,6R)-2,3,4,5,6-pentahydroxycyclohexanone + NADH + H+ in the cytosol. D-Chiro-Inositol:Nad+ Oxidoreductase (EC 1.1.1.18, 1.1.1.369), encoded by lpb:SH83_14945 or saci:Sinac_5086 or bsau:DWV08_14330.
Subsystem: Inositol phosphate metabolism

- H2CO3 + H+ <-> H2O + CO2 in the cytosol. Carbonic acid hydro-lyase (EC 4.2.1.1), encoded by alg:AQULUS_11450 or pgn:PGN_1533.
Subsystem: cyanate degradation

- D-Ribulose5-phosphate <-> D-Arabinose5-phosphate in the cytosol. D-Arabinose-5-Phosphate Aldose-Ketose-Isomerase (EC 5.3.1.13), encoded by pgn:PGN_2034.
Subsystem: superpathway of (Kdo)2-lipid A biosynthesis

- GM2 + H2O <-> N-Acetyl-beta-D-galactosamine + GM3 in the cytosol. N-Acetyl-D-galactosaminyl-(N-acetylneuraminyl)-D-galactosyl-D- glucosylceramide N-acetylhexosaminohydrolase (EC 3.2.1.52), encoded by pgn:PGN_0039 or gdj:Gdia_1396.
Subsystem: Glycosphingolipid biosynthesis - ganglio series

- dTDP-3-amino-3,6-dideoxy-alpha-D-galactopyranose + Acetyl-CoA -> dTDP-3-N-acetyl-alpha-D-fucosamine + CoA + H+ in the cytosol. acetyl-CoA:dTDP-3-amino-3,6-dideoxy-alpha-D-galactopyranose 3-N-acetyltransferase (EC 2.3.1.197), encoded by ag:AAS55721.
Subsystem: dTDP-3-acetamido-alpha-D-fucose biosynthesis

- L-Alanine <-> D-Alanine in the cytosol. ALAR (EC 5.1.1.1), encoded by aps:CFPG_122.
- 2 D-Alanine + ATP -> Ala-Ala + ADP + Phosphate + H+ in the cytosol. ALAALAr (EC 6.3.2.4), encoded by pgn:PGN_0760.
Subsystem: D-Alanine metabolism

- CMP-KDO + kdo2-lipid iva <-> Kdo3-lipid IVA + CMP + H+ in the cytosol. Cmp-3-Deoxy-D-Manno-Oct-2-Ulosonate:(Kdo)2-Lipid Iva 3-Deoxy-D-Manno-Oct-2-Ulosonate Transferase [(2->8) Glycosidic Bond-Forming] (EC 2.4.99.14), encoded by pgn:PGN_0544.
Subsystem: Kdo transfer to lipid IVA III (Chlamydia)

- Glu-tRNA(Gln) + H2O + ATP + L-Glutamine <-> Gln-tRNA(Gln) + ADP + Phosphate + L-Glutamate + H+ in the cytosol. Glu-Trna(Gln):L-Glutamine Amido-Ligase(Adp-Forming) (EC 6.3.5.7), encoded by msi:Msm_0335.
Subsystem: Aminoacyl-tRNA biosynthesis

- ATP + Acetate <-> Acetylphosphate + ADP in the cytosol. Acetate Kinase (Ec:2.7.2.1) (EC 2.7.2.15), encoded by pgn:PGN_1178.
- Phosphate + Acetyl-CoA <-> CoA + Acetylphosphate in the cytosol. Acetyl-Coa:Phosphate Acetyltransferase (EC 2.3.1.8), encoded by pgn:PGN_1179.
Subsystem: Taurine and hypotaurine metabolism

- R-S-Cysteinylglycine + H2O <-> R-S-Alanine + Glycine in the cytosol. Cytosol Aminopeptidase (EC 3.4.11.1, 3.4.11.2, 3.4.11.23), encoded by nco:AAW31_09975 or pgn:PGN_1434 or pgn:PGN_0250 or pah:Poras_1690.
- Cys-Gly + H2O <-> L-Cysteine + Glycine in the cytosol. L-cysteinylglycine dipeptidase (EC 3.4.11.1, 3.4.11.2, 3.4.11.23), encoded by nco:AAW31_09975 or pgn:PGN_1434 or pgn:PGN_0250 or pah:Poras_1690.
Subsystem: Glutathione metabolism

- 5-Fluoromuconolactone + H2O <-> F- + 2 H+ + Maleylacetate in the cytosol. 5-fluoromuconolactone lactonohydrolase (EC 3.1.1.45), encoded by thc:TCCBUS3UF1_17280.
- 4-Fluoromuconolactone + H2O <-> 2 H+ + F- + Maleylacetate in the cytosol. 4-fluoromuconolactone lactonohydrolase (EC 3.1.1.45), encoded by thc:TCCBUS3UF1_17280.
Subsystem: Fluorobenzoate degradation

- Cephalosporin C + H2O <-> Deacetylcephalosporin C + Acetate + H+ in the cytosol. Cephalosporin-C acetylhdrolase (EC 3.1.1.41), encoded by sgy:Sgly_0270.
Subsystem: Penicillin and cephalosporin biosynthesis

- UDP-N-acetylglucosamine + Undecaprenylphosphate <-> Undecaprenyl diphospho N-acetyl-glucosamine + UMP in the cytosol. Udp-N-Acetyl-D-Glucosamine:Undecaprenyl-Phosphate N-Acetyl-D-Glucosamine Phosphotransferase (EC 2.7.8.33), encoded by dti:Desti_2538 or gur:Gura_3046 or ffa:FFWV33_16615 or pgt:PGTDC60_0386.
Subsystem: enterobacterial common antigen biosynthesis

- AminoDHS -> AHBA + H2O + H+ in the cytosol. rxn04448 (EC 4.2.1.144), encoded by chk:D4L85_19495.
- Aminofructose 6-phosphate + ribose-5-phosphate <-> Iminoerythrose 4-phosphate + Sedoheptulose7-phosphate in the cytosol. 1-deoxy-1-imino-D-erythrose 4-phosphate synthase (EC 2.2.1.1), encoded by pgn:PGN_1689.
Subsystem: Biosynthesis of ansamycins

- 3-Oxostearoyl-CoA + NADPH + H+ <-> 3-Hydroxystearoyl-CoA + NADP in the cytosol. rxn07573 (EC 1.1.1.-), encoded by pcre:NCTC12858_00467 or pgi:PG_1239.
Subsystem: Biosynthesis of unsaturated fatty acids

- H2O + H+ + 5-Methylthioadenosine <-> 5'-Deoxy-5'-methylthioinosine + NH3 in the cytosol. S-Methyl-5'-Thioadenosine Amidohydrolase (EC 3.5.4.31), encoded by pgn:PGN_1411.
Subsystem: S-methyl-5'-thioadenosine degradation III

- 3-Hydroxybutanoyl-CoA + NADP <-> NADPH + H+ + Acetoacetyl-CoA in the cytosol. (S)-3-Hydroxybutanoyl-CoA:NADP+ oxidoreductase (EC 1.1.1.157, 1.1.1.36), encoded by pgn:PGN_1176.
Subsystem: acetyl-CoA fermentation to butanoate II

- NADPH + H+ + Acetoacetyl-CoA <-> NADP + (S)-3-Hydroxybutyryl-CoA in the cytosol. (S)-3-Hydroxybutanoyl-CoA:NADP+ oxidoreductase (EC 1.1.1.157), encoded by pgn:PGN_1176.
- 4-Carboxymuconolactone + H+ -> 3-oxoadipate-enol-lactone + CO2 in the cytosol. 4-Carboxymuconolactone carboxy-lyase (EC 4.1.1.44), encoded by vbc:C5Q97_18630.
Subsystem: Benzoate degradation

- 3-Ketolactose + H2O <-> 3-Keto-beta-D-galactose + beta-D-Glucose in the cytosol. 3-Ketolactose Hydrolase (EC 3.2.1.23), encoded by alus:STSP2_02529 or pgn:PGN_0701 or pgn:PGN_1045.
Subsystem: lactose degradation II

- Ethyne + H2O + ATP + H+ + Reducedferredoxin <-> Ethylene + ADP + Phosphate + Oxidizedferredoxin in the cytosol. Reduced Ferredoxin:Acetylene Oxidoreductase (Atp-Hydrolysing) (EC 1.18.6.1), encoded by mae:Maeo_0506 or rto:RTO_03610.
Subsystem: Chloroalkane and chloroalkene degradation

- D-fructose-6-phosphate + Glyceraldehyde3-phosphate <-> D-Xylulose5-phosphate + D-Erythrose4-phosphate in the cytosol. Transketolase, Putative (EC 2.2.1.1), encoded by pgn:PGN_1689.
- Glycerone-phosphate + D-Erythrose4-phosphate <-> Sedoheptulose 1,7-bisphosphate in the cytosol. Sedoheptulose 1,7-Bisphosphate D-Glyceraldehyde-3-Phosphate-Lyase (EC 4.1.2.-, 4.1.2.13), encoded by pgn:PGN_1695.
Subsystem: Carbon fixation in photosynthetic organisms

- dTDP-3-oxo-4,6-dideoxy-D-glucose + L-Glutamate <-> dTDP-3-amino-3,4,6-trideoxy-D-glucose + 2-Oxoglutarate in the cytosol. Dtdp-3-Amino-3,4,6-Trideoxy-D-Glucose:2-Oxoglutarate Aminotransferase (EC 2.6.1.-), encoded by ag:AAC68680.
Subsystem: Polyketide sugar unit biosynthesis

- Plasmenylethanolamine + H2O <-> Aminoethanol + 2-Acyl-1-(1-alkenyl)-sn-glycero-3-phosphate + H+ in the cytosol. R07385 (EC 3.1.4.4), encoded by ttk:TST_1134.
Subsystem: Ether lipid metabolism

- 5-Hydroxyferuloyl-CoA + S-Adenosyl-L-methionine <-> Sinapoyl-CoA + S-Adenosyl-homocysteine + H+ in the cytosol. S-Adenosyl-L-Methionine:Caffeoyl-Coa 3-O-Methyltransferase (EC 2.1.1.104), encoded by pgn:PGN_0387.
Subsystem: Phenylpropanoid biosynthesis

- NAD + CoA + Pyruvate <-> NADH + CO2 + Acetyl-CoA in the cytosol. Pyruvate Dehydrogenase (EC 1.2.1.-, 1.2.1.M10, 1.2.4.1), encoded by pgn:PGN_0826.
Subsystem: pyruvate fermentation to acetate and lactate I

- NAD + CoA + 2-Oxoglutarate <-> NADH + CO2 + Succinyl-CoA in the cytosol. 2-Oxoglutarate dehydrogenase complex (EC 1.2.1.M9, 1.2.4.2, 1.8.1.4), encoded by pgn:PGN_0826.
Subsystem: superpathway of cytosolic glycolysis (plants), pyruvate dehydrogenase and TCA cycle

- Alkanesulfonate + O2 + FMNH2 <-> RCHO + H2O + FMN + Sulfite in the cytosol. alkanesulfonate, reduced-FMN:oxygen oxidoreductase (EC 1.14.14.5), encoded by pam:PANA_1376.
- H2O + 3-phosphoadenylylsulfate -> Phosphate + APS in the cytosol. 3'-Phospho-5'-Adenylyl Sulfate 3'-Phosphohydrolase (EC 3.1.3.7), encoded by pgn:PGN_1187.
Subsystem: Sulfur metabolism

- Apoprotein + Octanoyl-ACP <-> Protein N6-(octanoyl)lysine + H+ + ACP in the cytosol. octanoyl-[acp]:protein N6-octanoyltransferase (EC 2.3.1.181), encoded by pgn:PGN_1131.
Subsystem: Lipoic acid metabolism

- Molybdate + 5'-O-{[({[(5aR,8R,9aR)-2-amino-4-oxo-6-sulfanyl-7-sulfido-3,5,5a,8,9a,10-hexahydro-4H-pyrano[3,2-g]pteridin-8-yl]methoxy}phosphinato)oxy]phosphinato}adenosine + H+ <-> Mo-molybdopterin + H2O + AMP in the cytosol. Adenylyl-Molybdopterin:Molybdate Molybdate Transferase (Amp-Forming) (EC 2.10.1.1), encoded by iva:Isova_2221 or aai:AARI_04680.
Subsystem: molybdenum cofactor biosynthesis

- O-Acetyl-L-serine + Selenide <-> Selenocysteine + Acetate in the cytosol. O3-Acetyl-L-serine acetate-lyase (adding hydrogen sulfide) (EC 2.5.1.47), encoded by pfla:Pflav_073950.
Subsystem: superpathway of seleno-compound metabolism

- L-Gulonolactone + H2O <-> Gulonate + H+ in the cytosol. L-Gulono-1,4-lactone lactonohydrolase (EC 3.1.1.17, 3.1.1.25), encoded by psl:Psta_4204.
Subsystem: Ascorbate and aldarate metabolism

- 2-Oxepanone + H2O -> 6-Hydroxyhexanoate + H+ in the cytosol. epsilon-Caprolactone lactonohydrolase (EC 3.1.1.-, 3.1.1.17), encoded by psl:Psta_4204.
Subsystem: Caprolactam degradation

- Perillyl alcohol + NAD <-> Perillaldehyde + NADH + H+ in the cytosol. Perillyl-alcohol:NAD+ oxidoreductase (EC 1.1.1.144), encoded by ag:AAC25032.
Subsystem: Limonene and pinene degradation

- H2O + 4-Hydroxyphenylacetate <-> Quinol + Acetate in the cytosol. aryl-ester hydrolase (EC 3.1.1.-, 3.1.1.2), no gene assigned.
Subsystem: Bisphenol degradation

- H2O + ATP + 7 H+ + N2 + 6 Reduced-flavodoxins <-> ADP + Phosphate + 2 NH3 + 6 Oxidized-flavodoxins in the cytosol. Reduced Flavodoxin:Dinitrogen Oxidoreductase (Atp-Hydrolysing) (EC 1.19.6.1), no gene assigned.
Subsystem: nitrogen fixation II (flavodoxin)

- (2S)-2,3-bis{[(3R,7R,11R)-3,7,11,15-tetramethylhexadecyl]oxy}propyl phosphate + 16 Oxidized-ferredoxins <-> 2,3-Bis-O-(geranylgeranyl)glycerol 1-phosphate + 16 H+ + 16 Reduced-ferredoxins in the cytosol. rxn45744_c, no gene assigned.
- 8 NAD(P)+ + (2S)-2,3-bis{[(3R,7R,11R)-3,7,11,15-tetramethylhexadecyl]oxy}propyl phosphate <-> 8 H+ + 2,3-Bis-O-(geranylgeranyl)glycerol 1-phosphate + 8 NADH-P-OR-NOP in the cytosol. rxn46348_c (EC 1.3.1.101), no gene assigned.
Subsystem: archaetidylserine and archaetidylethanolamine biosynthesis

- Undecaprenyl diphospho N-acetyl-glucosamine + UDP-N-acetyl-D-mannosamine <-> N-Acetyl-beta-D-mannosaminyl-1,4-N-acetyl-D- glucosaminyldiphosphoundecaprenol + UDP in the cytosol. Udp-N-Acetyl-D-Mannosamine:N-Acetyl-Beta-D-Glucosaminyldiphosphoundecaprenol Beta-1,4-N-Acetylmannosaminyltransferase (EC 2.4.1.187), no gene assigned.
Subsystem: poly(ribitol phosphate) wall teichoic acid biosynthesis I (B. subtilis)

- Pyruvate + H+ + 2-Oxobutyrate <-> 2-Aceto-2-hydroxybutanoate + CO2 in the cytosol. Pyruvate:2-Oxobutanoate Acetaldehydetransferase (Decarboxylating) (EC 2.2.1.6), no gene assigned.
Subsystem: Valine, leucine and isoleucine biosynthesis

- Acetyl-CoA + (S)-5-Amino-3-oxohexanoate <-> 3-Aminobutanoyl-CoA + Acetoacetate in the cytosol. R125-RXN (EC 2.3.1.247), no gene assigned.
Subsystem: L-lysine fermentation to acetate and butanoate

- Decanoate + ATP + ACP <-> PPi + AMP + H+ + Decanoyl-ACP in the cytosol. acyl-[acyl-carrier-protein] synthetase  (n-C10:0) (EC 6.2.1.20), no gene assigned.
Subsystem: 9-decynoate biosynthesis

- 3 H+ + H2S + L-Aspartate4-semialdehyde + 2 Reduced-ferredoxins <-> H2O + Homocysteine + 2 Oxidized-ferredoxins in the cytosol. rxn41427_c (EC 2.8.1.m), no gene assigned.
Subsystem: L-methionine biosynthesis IV (archaea)

- H+ + 5-phosphomevalonate -> H2O + CO2 + Isopentenyl phosphate in the cytosol. phosphomevalonate decarboxylase, no gene assigned.
Subsystem: mevalonate pathway II (archaea)

- H2O + N-Acetyl-D-glucosamine <-> Acetate + GLUM in the cytosol. N-Acetyl-D-Glucosaminyl N-Deacetylase (EC 3.5.1.33), no gene assigned.
Subsystem: chitin degradation I (archaea)

- H2O + H+ + p-Aminophenol <-> NH3 + Quinol in the cytosol. benzene-1,4-diol synthase (EC 3.5.4.-), no gene assigned.
Subsystem: 4-aminophenol degradation

- Isobutyryl-CoA + 9 NADPH + 8 H+ + 2 Malonyl-acyl-carrierprotein- <-> (E)-8-methyl-6-nonenoate + 5 H2O + 9 NADP + CoA + 2 ACP in the cytosol. rxn41088_c, no gene assigned.
- 3 H2O + H+ + Isobutyryl-CoA + 2 Malonyl-acyl-carrierprotein- <-> 4 O2 + CoA + 2 ACP + (E)-8-methyl-6-nonenoate in the cytosol. RXN-8926, no gene assigned.
Subsystem: capsaicin biosynthesis

- Nitrite [extracellular] + Nitrate [extracellular] <-> Nitrite [cytosol] + Nitrate [cytosol]. nitrate transport in via nitrite antiport, no gene assigned.
Subsystem: nitrate reduction I (denitrification)

- Pyruvate + L-Aspartate4-semialdehyde -> Dihydrodipicolinate + 2 H2O + H+ in the cytosol. L-Aspartate-4-Semialdehyde Hydro-Lyase (Adding Pyruvate And Cyclizing) (EC 4.2.1.52), no gene assigned.
Subsystem: L-lysine biosynthesis I

- NAD + CoA + 4MOP <-> Isovaleryl-CoA + NADH + CO2 in the cytosol. 4-Methyl-2-Oxopentanoate:Nad+ Oxidoreductase (Coa-Mehtylpropanoylating) (EC 1.2.1.25), no gene assigned.
Subsystem: L-leucine degradation I

- Isopentenyldiphosphate + Farnesyldiphosphate -> trans,trans,cis-Geranylgeranyl diphosphate + PPi + H+ in the cytosol. Farnesyl Diphosphate:Isopentenyl Diphosphate Farnesyl Cistransferase (EC 2.5.1.-), no gene assigned.
Subsystem: rubber biosynthesis

- 2 Fe2+ [extracellular] <-> 2 Fe2+ [cytosol]. RXN-9458.ce, no gene assigned.
Subsystem: iron reduction and absorption

- D-Glucose [extracellular] + H+ [extracellular] <-> D-Glucose [cytosol] + H+ [cytosol]. D-glucose transport in via proton symport, no gene assigned.
Subsystem: 1,3-propanediol biosynthesis (engineered)

- 2 NO <-> O2 + N2 in the cytosol. R09996, no gene assigned.
Subsystem: nitrite-dependent anaerobic methane oxidation

- NAD + 2 H2 + 2 Oxidized-ferredoxins <-> NADH + 3 H+ + 2 Reduced-ferredoxins in the cytosol. bifurcating [FeFe] hydrogenase (EC 1.12.1.4), no gene assigned.
Subsystem: hydrogen production I